One subsystem of AGORA2 Mycobacterium abscessus 5S 0708, a genome-scale metabolic model of Mycobacterium abscessus 5S 0708, version 2.01: 8 reactions and 33 genes.
Reactions are grouped by the subsystem they have in other AGORA2 strains.

- proton + trans-Hex-2-enoyl-CoA + Nicotinamide adenine dinucleotide - reduced <-> Hexanoyl-CoA (n-C6:0CoA) + Nicotinamide adenine dinucleotide in the cytoplasm. acyl-CoA dehydrogenase (hexanoyl-CoA) (EC 1.3.8.1), encoded by HJ89_RS17100 or HJ89_RS12080 or HJ89_RS08565 or HJ89_RS24045 or HJ89_RS07635 or HJ89_RS21845.
- Hydroxymethylglutaryl-CoA -> Acetoacetate + Acetyl-CoA in the cytoplasm. Hydroxymethylglutaryl-CoA lyase (EC 4.1.3.4), encoded by HJ89_RS07590 or HJ89_RS06305.
- D-Malate + Nicotinamide adenine dinucleotide -> Carbon dioxide + Nicotinamide adenine dinucleotide - reduced + Pyruvate in the cytoplasm. malate decarboxylating oxidoreductase (decarboxylating) (EC 1.1.1.83), encoded by HJ89_RS07425 and HJ89_RS07425.
- Acetoacetyl-CoA + proton + Nicotinamide adenine dinucleotide phosphate - reduced -> (S)-3-hydroxybutanoyl-CoA(4-) + Nicotinamide adenine dinucleotide phosphate in the cytoplasm. acetoacetyl-CoA reductase reversible, encoded by HJ89_RS23230 or HJ89_RS23235 or HJ89_RS08870.
- (S)-3-hydroxybutanoyl-CoA(4-) <-> (R)-3-hydroxybutanoyl-CoA(4-) in the cytoplasm. (S)-3-Hydroxybutanoyl-coa[c] 3-epimerase (EC 5.1.2.3), encoded by HJ89_RS22895.
- Water + Nicotinamide adenine dinucleotide + Succinic semialdehyde <-> 2 proton + Nicotinamide adenine dinucleotide - reduced + Succinate in the cytoplasm. succinate-semialdehyde dehydrogenase (NAD), reversible (EC 1.2.1.16, 1.2.1.24), encoded by HJ89_RS12220 or HJ89_RS07705.
- crotonoyl-CoA(4-) + proton + Nicotinamide adenine dinucleotide - reduced <-> Butanoyl-CoA + Nicotinamide adenine dinucleotide in the cytoplasm. acyl-CoA dehydrogenase (butanoyl-CoA) (EC 1.3.8.1), encoded by HJ89_RS17100 or HJ89_RS08565 or HJ89_RS12080 or HJ89_RS07635 or HJ89_RS24045 or HJ89_RS21845 or HJ89_RS21860 or HJ89_RS24050 or HJ89_RS25165 or HJ89_RS19445 or HJ89_RS04755 or HJ89_RS16780 or HJ89_RS24110 or HJ89_RS15425 or HJ89_RS11450 or HJ89_RS00040 or HJ89_RS11550 or HJ89_RS05420 or HJ89_RS00425 or HJ89_RS24040 or HJ89_RS17630.
- Butanoyl-CoA + Flavin adenine dinucleotide oxidized -> crotonoyl-CoA(4-) + Flavin adenine dinucleotide reduced in the cytoplasm. acyl-CoA dehydrogenase (butanoyl-CoA), encoded by HJ89_RS06865 or HJ89_RS21915 or HJ89_RS15410.

Subsystem: Butanoate metabolism